# D-Amino acid metabolism - Pseudomonas aeruginosa PAO1
KEGG pathway pae00470
Organism: Pseudomonas aeruginosa PAO1 (Prokaryotes > Bacteria > other Gammaproteobacteria > Pseudomonas)
Genes are placed on KEGG's reference pathway by orthology. The organism may not use every step.
Class: Metabolism > Metabolism of other amino acids

[D-Arginine racemization, D-arginine => L-arginine (module M00947, complete in this genome)]
1) D-Arginine => 5-Guanidino-2-oxopentanoate. D-Arginine + Acceptor + H2O <=> 5-Guanidino-2-oxopentanoate + Ammonia + Reduced acceptor (R11018, EC 1.4.99.6). Catalysed by D-arginine dehydrogenase: dauA (PA3863).
2) 5-Guanidino-2-oxopentanoate => L-Arginine. 5-Guanidino-2-oxopentanoate + NADH + H+ + Ammonia <=> L-Arginine + NAD+ + H2O (R11031, EC 1.4.1.25). Catalysed by L-arginine dehydrogenase: dauB (PA3862). Alternatively: 5-Guanidino-2-oxopentanoate + NADPH + H+ + Ammonia <=> L-Arginine + NADP+ + H2O (R11032, EC 1.4.1.25). Catalysed by L-arginine dehydrogenase: dauB.

[Hydroxyproline degradation, trans-4-hydroxy-L-proline => 2-oxoglutarate (module M00948, partly present)]
1) Hydroxyproline <=> cis-4-Hydroxy-D-proline (R03296, EC 5.1.1.8). Catalysed by 4-hydroxyproline epimerase: PA1268.
2) cis-4-Hydroxy-D-proline => 1-Pyrroline-4-hydroxy-2-carboxylate. cis-4-Hydroxy-D-proline + Acceptor <=> 1-Pyrroline-4-hydroxy-2-carboxylate + Reduced acceptor (R11428, EC 1.5.99.-). Catalysed by D-hydroxyproline dehydrogenase subunit beta: PA1267; D-hydroxyproline dehydrogenase subunit alpha: PA1266.
3) 1-Pyrroline-4-hydroxy-2-carboxylate => 2,5-Dioxopentanoate. 1-Pyrroline-4-hydroxy-2-carboxylate + H2O <=> 2,5-Dioxopentanoate + Ammonia (R02280, EC 3.5.4.22). Catalysed by 1-pyrroline-4-hydroxy-2-carboxylate deaminase: PA1254.
4) 2,5-Dioxopentanoate => 2-Oxoglutarate. 2,5-Dioxopentanoate + NADP+ + H2O <=> 2-Oxoglutarate + NADPH + H+ (R00264, EC 1.2.1.26). Catalysed by 2,5-dioxopentanoate dehydrogenase: PA1253, PA2217.

[Staphylopine biosynthesis, L-histidine => staphylopine (module M00949, partly present)]
1) L-Histidine <=> D-Histidine. Reaction R12313. No gene is listed for this step.
2) D-Histidine => (2S)-2-Amino-4-{[(1R)-1-carboxy-2-(1H-imidazol-4-yl)ethyl]amino}butanoate. S-Adenosyl-L-methionine + D-Histidine <=> (2S)-2-Amino-4-{[(1R)-1-carboxy-2-(1H-imidazol-4-yl)ethyl]amino}butanoate + 5'-Methylthioadenosine (R12341, EC 2.5.1.152). Catalysed by histidine 2-aminobutanoyltransferase: PA4836.
3) (2S)-2-Amino-4-{[(1R)-1-carboxy-2-(1H-imidazol-4-yl)ethyl]amino}butanoate => Staphylopine. Staphylopine + NADP+ + H2O <=> (2S)-2-Amino-4-{[(1R)-1-carboxy-2-(1H-imidazol-4-yl)ethyl]amino}butanoate + Pyruvate + NADPH + H+ (R12237, EC 1.5.1.52). Catalysed by staphylopine/pseudopaline/yersinopine dehydrogenase: PA4835.

[Further reactions]
L-Alanine <=> D-Alanine (R00401, EC 5.1.1.1). Catalysed by alanine racemase: alr (PA4930), dadX (PA5302).
D-Alanine => D-Alanyl-D-alanine. ATP + 2 D-Alanine <=> ADP + Orthophosphate + D-Alanyl-D-alanine (R01150, EC 6.3.2.4). Catalysed by D-alanine-D-alanine ligase: ddlA (PA4201), ddlB (PA4410).
D-Glutamine => D-Glutamate. D-Glutamine + H2O <=> D-Glutamate + Ammonia (R01579, EC 3.5.1.2, 3.5.1.38). Catalysed by glutaminase: PA1638; glutamin-(asparagin-)ase: ansB (PA1337).
D-Glutamate => UDP-N-acetylmuramoyl-L-alanyl-D-glutamate. ATP + UDP-N-acetylmuramoyl-L-alanine + D-Glutamate <=> ADP + Orthophosphate + UDP-N-acetylmuramoyl-L-alanyl-D-glutamate (R02783, EC 6.3.2.9). Catalysed by UDP-N-acetylmuramoylalanine--D-glutamate ligase: murD (PA4414).
L-Glutamate <=> D-Glutamate (R00260, EC 5.1.1.3). Catalysed by glutamate racemase: murI (PA4662).
D-Serine <=> Pyruvate. D-Serine <=> Pyruvate + Ammonia (R00221, EC 4.3.1.18). Catalysed by D-serine dehydratase: dsdA (PA3357).
D-Phenylalanine => Phenylpyruvate. D-Phenylalanine + H2O + Quinone <=> Phenylpyruvate + Ammonia + Hydroquinone (R01374, EC 1.4.5.1). Catalysed by D-amino-acid dehydrogenase: PA5084, dadA (PA5304).
LL-2,6-Diaminoheptanedioate <=> meso-2,6-Diaminoheptanedioate (R02735, EC 5.1.1.7). Catalysed by diaminopimelate epimerase: dapF (PA5278).
meso-2,6-Diaminoheptanedioate => L-Lysine. meso-2,6-Diaminoheptanedioate <=> L-Lysine + CO2 (R00451, EC 4.1.1.20). Catalysed by diaminopimelate decarboxylase: lysA (PA5277).
Pseudopaline + NADP+ + H2O <=> N-[(3S)-3-Amino-3-carboxypropyl]-L-histidine + 2-Oxoglutarate + NADPH + H+ (R13703). Catalysed by staphylopine/pseudopaline/yersinopine dehydrogenase: PA4835.

[Compounds on the reference map, across all species]
Pyruvate; L-Glutamate; 2-Oxoglutarate; Oxaloacetate; Glycine; L-Alanine; L-Lysine; L-Aspartate; L-Arginine; L-Glutamine; L-Serine; L-Methionine; L-Ornithine; L-Phenylalanine; Acetaldehyde; L-Cysteine; D-Alanine; Putrescine; L-Histidine; L-Proline; Phenylpyruvate; L-Threonine; D-Glutamate; D-Aspartate; 5-Aminopentanoate; 2,5-Dioxopentanoate; D-Ornithine; N-Acetyl-L-glutamate; LL-2,6-Diaminoheptanedioate; meso-2,6-Diaminoheptanedioate; UDP-N-acetylmuramoyl-L-alanyl-D-glutamate; D-Lysine; D-Serine; D-Proline; D-Arginine; D-Cysteine; D-Glutamine; D-Threonine; D-Methionine; D-Alanyl-D-alanine; 5-Amino-2-oxopentanoic acid; Hydroxyproline; 4-Methylthio-2-oxobutanoic acid; Bacitracin; Cadaverine; D-Lombricine; 5-Oxo-D-proline; D-Phenylalanine; N-Phospho-D-lombricine; 6-Amino-2-oxohexanoate; 2-Amino-4-oxopentanoic acid; cis-4-Hydroxy-D-proline; 1-Pyrroline-2-carboxylate; 5-Guanidino-2-oxopentanoate; 5-D-Glutamyl-D-glutamyl-peptide; (2R,4S)-2,4-Diaminopentanoate; O-D-Alanyl-poly(ribitol phosphate); 1-Pyrroline-4-hydroxy-2-carboxylate; D-Alanyl-alanyl-poly(glycerolphosphate); (2R,5S)-2,5-Diaminohexanoate; N-Acetyl-D-phenylalanine; 2-Amino-5-oxohexanoate; Linatine; 2-Oxo-4-hydroxy-5-aminovalerate; Pyrrole-2-carboxylate; D-Histidine; Staphylopine; (2S)-2-Amino-4-{[(1R)-1-carboxy-2-(1H-imidazol-4-yl)ethyl]amino}butanoate; N-Acetyl-D-glutamate

[Modules complete in this genome]
D-Arginine racemization, D-arginine => L-arginine (M00947)

[Related pathways]
Glycolysis / Gluconeogenesis; Citrate cycle (TCA cycle); Alanine, aspartate and glutamate metabolism; Glycine, serine and threonine metabolism; Cysteine and methionine metabolism; Lysine biosynthesis; Lysine degradation; Arginine and proline metabolism; Histidine metabolism; Phenylalanine metabolism; Peptidoglycan biosynthesis; Pyruvate metabolism

[References]
Miyamoto T and Homma H. D-Amino acid metabolism in bacteria. J Biochem 170:5-13 (2021) PMID:33788945
Ghssein G et al. Biosynthesis of a broad-spectrum nicotianamine-like metallophore in Staphylococcus aureus. Science 352:1105-9 (2016) PMID:27230378
